GCA_003086385-draft (mjrimon/Sulfolobus-panGEM): 2-oxoglutarate decarboxylation to succinyl-CoA
Organism: an organism or community that the file does not name
7 reactions and 3 genes.

1. pyruvate:NAD+ 2-oxidoreductase (CoA-acetylating) (rxn00154_c0), EC 1.8.1.4, 1.6.4.3
   NAD + CoA + Pyruvate -> NADH + CO2 + Acetyl-CoA  (cytosol)
   Genes: PVU68053.1 or PVU68268.1 or PVU68122.1

2. glycine synthase (rxn00908_c0), EC 1.8.1.4, 1.6.4.3
   NAD + Glycine + Tetrahydrofolate -> NH3 + NADH + CO2 + 5-10-Methylenetetrahydrofolate  (cytosol)
   Genes: PVU68122.1

3. Dihydrolipoamide:NAD+ oxidoreductase (rxn01241_c0), EC 1.8.1.4, 1.6.4.3
   NAD + Dihydrolipoamide <-> H+ + NADH + Lipoamide  (cytosol)
   Genes: PVU68122.1

4. 2-oxoadipate dehydrogenase complex (rxn01418_c0), EC 1.8.1.4, 1.6.4.3
   H+ + NAD + CoA + 2-Oxoadipate -> NADH + CO2 + Glutaryl-CoA  (cytosol)
   Genes: PVU68122.1

5. dihydrolipoylprotein:NAD+ oxidoreductase (rxn06493_c0), EC 1.8.1.4, 1.6.4.3
   NAD + Dihydrolipolprotein <-> H+ + NADH + Lipoylprotein  (cytosol)
   Genes: PVU68122.1

6. 2-Oxoglutarate dehydrogenase complex (rxn08094_c0), EC 1.8.1.4, 1.6.4.3
   NAD + CoA + 2-Oxoglutarate -> NADH + CO2 + Succinyl-CoA  (cytosol)
   Genes: PVU68122.1

7. enzyme N6-(dihydrolipoyl)lysine:NAD+ oxidoreductase (rxn15694_c0), EC 1.8.1.4, 1.6.4.3
   NAD + Dihydrolipoamide-E <-> H+ + NADH + Enzyme N6-(lipoyl)lysine  (cytosol)
   Genes: PVU68122.1

Genes: PVU68053.1, PVU68268.1, PVU68122.1